One subsystem of Path2Models BMID000000141479, a genome-scale metabolic model of Helicobacter pylori (strain J99 / ATCC 700824): 4 reactions and 2 genes.
The model assigns no subsystems; reactions are grouped by the KEGG pathway of their KEGG reaction, so a group may be only a fragment of its pathway. Arrows are two-way because the pipeline did not curate directions.

1. 2-phenylacetamide amidohydrolase, EC 3.5.1.4
   H(+) + H2O + 2-phenylacetamide ⇌ H(+) + NH4(+) + phenylacetate  (intracellular)
   Genes: jhp0279
   KEGG R02540

2. R05551, EC 3.5.1.4, 3.5.1.49
   H2O + acrylamide ⇌ acrylate + NH4(+)  (intracellular)
   Genes: jhp0279 or MetaCyc_GJB9_288_MONOMER
   KEGG R05551

3. Acrylonitrile aminohydrolase, EC 3.5.5.1, 3.5.5.5, 3.5.5.7
   H(+) + 2 H2O + acrylonitrile ⇌ H(+) + acrylate + NH4(+)  (intracellular)
   KEGG R05358

4. acrylamide hydro-lyase, EC 4.2.1.66, 4.2.1.84
   H2O + acrylonitrile ⇌ acrylamide  (intracellular)
   KEGG R05379

Subsystem: Styrene degradation